A KEGG organism pathway
Organism: Arthrobacter sp. QXT-31 (Prokaryotes > Bacteria > Actinomycetota > Arthrobacter)
Genes are placed on KEGG's reference pathway by orthology. The organism may not use every step.

Reaction sequence 1 (genes listed for only part of it)
1) Pyruvate => (R)-2-Methylmalate. Reaction R07399. No gene is listed for this step.
2) (R)-2-Methylmalate <=> 2-Methylmaleate. (R)-2-Methylmalate <=> 2-Methylmaleate + H2O (R03896, EC 4.2.1.35). Catalysed by 3-isopropylmalate/(R)-2-methylmalate dehydratase large subunit: BWQ92_18960; 3-isopropylmalate/(R)-2-methylmalate dehydratase small subunit: BWQ92_18965.
3) 2-Methylmaleate <=> D-erythro-3-Methylmalate. 2-Methylmaleate + H2O <=> D-erythro-3-Methylmalate (R03898, EC 4.2.1.35). Catalysed by 3-isopropylmalate/(R)-2-methylmalate dehydratase large subunit: BWQ92_18960; 3-isopropylmalate/(R)-2-methylmalate dehydratase small subunit: BWQ92_18965.
4) D-erythro-3-Methylmalate <=> 2-Oxobutanoate. 2-Oxobutanoate + CO2 + NADH + H+ <=> D-erythro-3-Methylmalate + NAD+ (R00994, EC 1.1.1.85). Catalysed by 3-isopropylmalate dehydrogenase: BWQ92_18895.

Further reactions
  Pyruvate => Parapyruvate. Parapyruvate <=> 2 Pyruvate (R00008, EC 4.1.3.17). Catalysed by 4-hydroxy-4-methyl-2-oxoglutarate aldolase: BWQ92_13275.
  Pyruvate => (S)-2-Acetolactate. (S)-2-Acetolactate + CO2 <=> 2 Pyruvate (R00226, EC 2.2.1.6). Catalysed by acetolactate synthase I/II/III large subunit: BWQ92_05780, BWQ92_18850, BWQ92_12965; acetolactate synthase I/III small subunit: BWQ92_18855.
  Itaconate <=> Itaconyl-CoA. ATP + Itaconate + CoA <=> ADP + Orthophosphate + Itaconyl-CoA (R02404, EC 6.2.1.5). Catalysed by succinyl-CoA synthetase alpha subunit: BWQ92_05910; succinyl-CoA synthetase beta subunit: BWQ92_05915.

This pathway is C5-Branched dibasic acid metabolism - Arthrobacter sp. QXT-31.
KEGG pathway arq00660
Class: Metabolism > Carbohydrate metabolism
